Phenylalanine, tyrosine and tryptophan biosynthesis in an organism or community that the file does not name
Subsystem of AA1 (Toepfer-Lab/C7-maize-syncom), a genome-scale metabolic model of an organism or community that the file does not name. It holds 7 reactions and 6 genes.
The model file names no subsystems; reactions are grouped by the subsystem or pathway that their identifiers have in BiGG, VMH, KEGG or MetaCyc, so a group may be only a fragment of its pathway.

1. Anthranilate synthase 2 (ANS2), EC 4.1.3.27
   Chorismate + Ammonium -> Anthranilate + H2O + H+ + Pyruvate  (cytosol)
   Genes: WP_046983686.1 or (WP_046983686.1 and WP_079223899.1)

2. Prephenate transaminase (AROAT)
   L-Glutamate + H+ + Prephenate <-> L-Arogenate + 2-Oxoglutarate  (cytosol)
   Genes: WP_079224493.1

3. L-Arogenate hydro-lyase (AROH), EC 4.2.1.51, 4.2.1.91
   L-Arogenate -> CO2 + H2O + L-Phenylalanine  (cytosol)
   Genes: WP_079222343.1

4. Phenylalanine racemase (PHER)
   L-Phenylalanine <-> D-phenylalanine + 2 H+  (cytosol)

5. QSDH
   Pyrroloquinoline-quinone + Shikimate <-> 3-Dehydroshikimate + Reduced pyrroloquinoline-quinone  (cytosol)
   Genes: WP_079221596.1

6. Quinate dehydrogenase  pyrroloquinoline quinone (QUIDH), EC 1.1.5.8, 1.1.99.25
   Pyrroloquinoline-quinone + Quinate <-> 3-Dehydroquinate + Reduced pyrroloquinoline-quinone  (cytosol)
   Genes: WP_079221596.1

7. Quinate dehydrogenase  NADP (QUIDHy)
   NADP+ + Quinate <-> 3-Dehydroquinate + H+ + NADPH  (cytosol)
   Genes: WP_079224118.1

Genes: WP_046983686.1, WP_079223899.1, WP_079224493.1, WP_079222343.1, WP_079221596.1, WP_079224118.1